One subsystem of 1349.244 (emmamglass/PATHGENN), a genome-scale metabolic model of Streptococcus uberis: 14 reactions and 18 genes.
The model file names no subsystems; reactions are grouped by the subsystem or pathway that their identifiers have in BiGG, VMH, KEGG or MetaCyc, so a group may be only a fragment of its pathway.
Identifiers like sub:SUB1058 are KEGG genes, often of other species, which seem to stand in for this genome's matching genes.

1. Succinate-Semialdehyde Dehydrogenase (Nad(P)+), EC 1.2.1.16, 1.2.1.79
   4-Oxobutanoate + H2O + NADP <-> Succinate + NADPH + 2 H+  (cytosol)
   Genes: sub:SUB1058

2. Succinate-semialdehyde dehydrogenase, EC 1.2.1.16, 1.2.1.24
   H2O + NAD + 4-Oxobutanoate <-> NADH + Succinate + 2 H+  (cytosol)
   Genes: sub:SUB1058

3. ASNN, EC 3.5.1.1, 3.5.1.38
   L-Asparagine + H2O -> L-Aspartate + NH3  (cytosol)
   Genes: lec:LGMK_02530 or sub:SUB1532

4. L-Aspartate:ammonia ligase (AMP-forming), EC 6.3.1.1, 6.3.5.4
   ATP + NH3 + L-Aspartate -> PPi + AMP + 2 H+ + L-Asparagine  (cytosol)
   Genes: sub:SUB1323

5. L-Asparagine:2-oxo-acid aminotransferase, EC 2.6.1.14
   2-Oxo acid + L-Asparagine <-> 2-Oxosuccinamate + L-Amino acid  (cytosol)
   Genes: sub:SUB0628

6. 2-oxoglutarate-glutamate aminotransferase, EC 2.6.1.1
   2-Oxoglutarate + L-Aspartate <-> L-Glutamate + Oxaloacetate  (cytosol)
   Genes: pho:PH0771

7. Glucosamine--Fructose-6-Phosphate Aminotransferase (Isomerizing), EC 2.6.1.16
   L-Glutamine + D-fructose-6-phosphate <-> L-Glutamate + D-Glucosamine phosphate  (cytosol)
   Genes: sub:SUB0998 or hbu:Hbut_0965 or mas:Mahau_0167

8. Glutamate Dehydrogenase 2, EC 1.4.1.3, 1.4.1.4
   H2O + NADP + L-Glutamate <-> NADPH + NH3 + 2-Oxoglutarate + H+  (cytosol)
   Genes: sub:SUB0762

9. ALT, EC 2.6.1.2
   2-Oxoglutarate + L-Alanine <-> Pyruvate + L-Glutamate  (cytosol)
   Genes: sub:SUB1529

10. Glutamate-Ammonia Ligase, EC 6.3.1.2
   ATP + NH3 + L-Glutamate -> ADP + Phosphate + L-Glutamine + H+  (cytosol)
   Genes: sub:SUB1626

11. GLUN, EC 3.5.1.2, 3.5.1.38, 6.3.5.4
   H2O + L-Glutamine -> NH3 + L-Glutamate  (cytosol)
   Genes: haxi:HAALTHF_04080n or sub:SUB0735 or sub:SUB0734

12. ARGSS, EC 6.3.4.5
   ATP + L-Aspartate + Citrulline -> PPi + AMP + 2 H+ + L-Argininosuccinate  (cytosol)
   Genes: sub:SUB1669

13. 2-(Nomega-L-arginino)succinate arginine-lyase (fumarate-forming), EC 4.3.2.1
   L-Argininosuccinate <-> L-Arginine + Fumarate  (cytosol)
   Genes: sub:SUB1668 or cbol:CGC65_22565

14. L-Aspartate ammonia-lyase, EC 3.5.1.38, 4.3.1.1
   L-Aspartate <-> NH3 + Fumarate  (cytosol)

Subsystem: Alanine, aspartate and glutamate metabolism